One subsystem of Path2Models BMID000000141029, a genome-scale metabolic model of Burkholderia pseudomallei (strain 1710b): 25 reactions and 26 genes.
The model assigns no subsystems; reactions are grouped by the KEGG pathway of their KEGG reaction, so a group may be only a fragment of its pathway. Arrows are two-way because the pipeline did not curate directions.

reaction | equation | compartment | EC | gene rule | PMID
alpha-D-Glucose 1-phosphate 1,6-phosphomutase | alpha-D-glucose 6-phosphate(2-) <=> alpha-D-glucose 1-phosphate(2-) | intracellular | 5.4.2.10, 5.4.2.2, 5.4.2.5, 5.4.2.6, 5.4.2.8 | BURPS1710b_3143 or MetaCyc_GBYB_3143_MONOMER | -
UTP:alpha-D-glucose-1-phosphate uridylyltransferase | H(+) + diphosphate(3-) + UDP-D-glucose(2-) <=> H(+) + UTP (3-) + alpha-D-glucose 1-phosphate(2-) | intracellular | 2.7.7.9 | BURPS1710b_1845 or BURPS1710b_3261 or BURPS1710b_A0749 or MetaCyc_GBYB_4547_MONOMER or MetaCyc_GBYB_1845_MONOMER or MetaCyc_GBYB_3261_MONOMER | -
UDP-glucose:alpha-D-galactose-1-phosphate uridylyltransferase | alpha-D-galactose 1-phosphate(2-) + UDP-D-glucose(2-) <=> alpha-D-glucose 1-phosphate(2-) + UDP-alpha-D-galactose | intracellular | 2.7.7.12 | - | -
UDP-glucose 4-epimerase | UDP-D-glucose(2-) <=> UDP-alpha-D-galactose | intracellular | 5.1.3.2 | BURPS1710b_3147 or BURPS1710b_3152 or BURPS1710b_3157 or MetaCyc_GBYB_3148_MONOMER or MetaCyc_GBYB_3152_MONOMER | -
UDP-D-galactopyranose furanomutase | UDP-alpha-D-galactose <=> UDP-alpha-D-galactofuranose | intracellular | 5.4.99.9 | - | -
UTP:D-Tagatose 6-phosphate 1-phosphotransferase | 2 H(+) + D-tagatose 1,6-bisphosphate + UDP <=> UTP (3-) + D-tagatofuranose 6-phosphate(2-) | intracellular | 2.7.1.11 | BURPS1710b_A1061 | -
ATP:D-tagatose-6-phosphate 1-phosphotransferase | H(+) + D-tagatose 1,6-bisphosphate + ADP <=> ATP + D-tagatofuranose 6-phosphate(2-) | intracellular | 2.7.1.11, 2.7.1.144, 2.7.1.145, 2.7.1.56 | BURPS1710b_A1061 or MetaCyc_GBYB_1033_MONOMER | -
CTP:D-Tagatose 6-phosphate 1-phosphotransferase | 2 H(+) + D-tagatose 1,6-bisphosphate + CDP <=> CTP(3-) + D-tagatofuranose 6-phosphate(2-) | intracellular | 2.7.1.11 | BURPS1710b_A1061 | -
ITP:D-Tagatose 6-phosphate 1-phosphotransferase | 2 H(+) + D-tagatose 1,6-bisphosphate + IDP <=> ITP(3-) + D-tagatofuranose 6-phosphate(2-) | intracellular | 2.7.1.11 | BURPS1710b_A1061 | -
ATP:alpha-D-glucose 6-phosphotransferase | H(+) + alpha-D-glucose 6-phosphate(2-) + ADP <=> ATP + alpha-D-glucose | intracellular | 2.7.1.1, 2.7.1.2 | BURPS1710b_3090 | -
alpha-D-Glucose 6-phosphate phosphohydrolase | H2O + alpha-D-glucose 6-phosphate(2-) <=> phosphate + alpha-D-glucose | intracellular | 3.1.3.9 | BURPS1710b_3090 | -
D-tagatose 1,6-bisphosphate D-glyceraldehyde-3-phosphate-lyase (glycerone-phosphate-forming) | D-tagatose 1,6-bisphosphate <=> D-glyceraldehyde 3-phosphate + glycerone phosphate | intracellular | 4.1.2.40 | BURPS1710b_1033 | -
2-dehydro-3-deoxy-D-galactonate-6-phosphate D-glyceraldehyde-3-phosphate-lyase (pyruvate-forming) | pyruvate + D-glyceraldehyde 3-phosphate <=> 6-phosphonato-2-dehydro-3-deoxy-D-galactate(3-) | intracellular | 4.1.2.21 | BURPS1710b_3487 or MetaCyc_GBYB_3487_MONOMER | -
ATP:2-dehydro-3-deoxy-galactonokinase | H(+) + ADP + 6-phosphonato-2-dehydro-3-deoxy-D-galactate(3-) <=> 2-dehydro-3-deoxy-D-galactonate + ATP | intracellular | 2.7.1.58 | BURPS1710b_3488 or MetaCyc_GBYB_3488_MONOMER | -
D-Galactonate hydro-lyase | D-galactonate <=> 2-dehydro-3-deoxy-D-galactonate + H2O | intracellular | 4.2.1.6 | BURPS1710b_0918 or MetaCyc_GBYB_918_MONOMER | -
Raffinose galactohydrolase | H2O + raffinose <=> sucrose + D-galactopyranose | intracellular | 3.2.1.22 | BURPS1710b_A1181 | -
R03634 | raffinose + D-galactopyranose <=> stachyose + H2O | intracellular | 3.2.1.22 | BURPS1710b_A1181 | -
R05549 | melibiose + D-galactopyranose <=> manninotriose + H2O | intracellular | 3.2.1.22 | BURPS1710b_A1181 | -
Galactosylglycerol galactohydrolase | H2O + 3-beta-D-galactosyl-sn-glycerol <=> alditol + D-galactopyranose | intracellular | 3.2.1.22 | BURPS1710b_A1181 | -
Epimelibiose galactohydrolase | H2O + Epimelibiose <=> D-mannopyranose + D-galactopyranose | intracellular | 3.2.1.22 | BURPS1710b_A1181 | -
Melibiitol galactohydrolase | H2O + 1-O-β-D-glucopyranosyl-D-mannitol <=> D-glucitol + D-galactopyranose | intracellular | 3.2.1.22 | BURPS1710b_A1181 | -
3-O-alpha-D-Galactosyl-1D-myo-inositol galactohydrolase | H2O + alpha-D-galactosyl-(1->3)-1D-myo-inositol <=> myo-inositol + D-galactopyranose | intracellular | 3.2.1.22 | BURPS1710b_A1181 | -
D-Galactose:oxygen 6-oxidoreductase | H2O + dioxygen + D-galactopyranose <=> H(+) + D-galactonate + hydrogen peroxide | intracellular | 1.1.3.9 | BURPS1710b_1758 | -
melibiose galactohydrolase | melibiose + H2O <=> D-glucopyranose + D-galactopyranose | intracellular | 3.2.1.20, 3.2.1.22 | BURPS1710b_A1181 | -
N-acetyl-D-galactosamine 6-phosphate amidohydrolase | H2O + N-acetyl-D-galactosamine 6-phosphate <=> acetate + D-galactosamine 6-phosphate | intracellular | 3.5.1.25 | MetaCyc_GBYB_720_MONOMER | -

Genes: BURPS1710b_3143, MetaCyc_GBYB_3143_MONOMER, BURPS1710b_3090, BURPS1710b_1845, BURPS1710b_3261, BURPS1710b_A0749, MetaCyc_GBYB_4547_MONOMER, MetaCyc_GBYB_1845_MONOMER, MetaCyc_GBYB_3261_MONOMER, BURPS1710b_A1181, BURPS1710b_A1061, MetaCyc_GBYB_1033_MONOMER, BURPS1710b_1033, BURPS1710b_3487, MetaCyc_GBYB_3487_MONOMER, BURPS1710b_3147, BURPS1710b_3152, BURPS1710b_3157, MetaCyc_GBYB_3148_MONOMER, MetaCyc_GBYB_3152_MONOMER, BURPS1710b_3488, MetaCyc_GBYB_3488_MONOMER, BURPS1710b_0918, MetaCyc_GBYB_918_MONOMER, BURPS1710b_1758, MetaCyc_GBYB_720_MONOMER

Subsystem: Galactose metabolism